One subsystem of Genome-scale model of Yarrowia lipolytica W29 (yhong075-sketch/iyali26_gem), a genome-scale metabolic model of Yarrowia lipolytica: 4 reactions and 4 genes.

1. 8-amino-7-oxononanoate synthase, EC 2.3.1.47
   L-alanine + pimeloyl-CoA => coenzyme A + carbon dioxide + 8-amino-7-oxononanoate  (cytoplasm)
   Genes: YALI1_E20766g [YALI1E20766g]

2. dethiobiotin synthase, EC 6.3.3.3
   carbon dioxide + ATP + 7,8-diaminononanoate <=> phosphate + ADP + dethiobiotin  (cytoplasm)
   Genes: COBRAProtein274 [YALIUNK1]

3. biotin synthase, EC 2.8.1.6
   dethiobiotin + polysulphur <=> 2 H+_p+1 + biotin  (cytoplasm)
   Genes: YALI1_D18845g [YALI1D18845g]

4. biotin-[acetyl-CoA-carboxylase] ligase, EC 6.2.1.11, 6.3.4.10, 6.3.4.11, 6.3.4.9
   ATP + biotin => H+_p+1 + diphosphate + biotinyl-5'-AMP  (cytoplasm)
   Genes: YALI1_E35955g [YALI1E35955g]

Subsystem: Biotin metabolism